A KEGG organism pathway
Organism: Buchnera aphidicola 5A (Acyrthosiphon pisum) (Prokaryotes > Bacteria > Enterobacteria > Buchnera)
Derived from the reference map by orthology, which does not show that the pathway is active here.

[Reactions]
  Uroporphyrinogen III => Precorrin 2. 2 S-Adenosyl-L-methionine + Uroporphyrinogen III <=> 2 S-Adenosyl-L-homocysteine + Precorrin 2 (R03194, EC 2.1.1.107). Catalysed by uroporphyrin-III C-methyltransferase / precorrin-2 dehydrogenase / sirohydrochlorin ferrochelatase: cysG (BUAP5A_418).
  Precorrin 2 => Sirohydrochlorin. Precorrin 2 + NAD+ <=> Sirohydrochlorin + NADH + H+ (R03947, EC 1.3.1.76). Catalysed by uroporphyrin-III C-methyltransferase / precorrin-2 dehydrogenase / sirohydrochlorin ferrochelatase: cysG.
  L-Glutamate => L-Glutamyl-tRNA(Glu). tRNA(Glu) + L-Glutamate + ATP <=> L-Glutamyl-tRNA(Glu) + Diphosphate + AMP (R05578, EC 6.1.1.17). Catalysed by glutamyl-tRNA synthetase: gltX (BUAP5A_069).
  Porphobilinogen => Hydroxymethylbilane. 4 Porphobilinogen + H2O <=> Hydroxymethylbilane + 4 Ammonia (R00084, EC 2.5.1.61). Catalysed by hydroxymethylbilane synthase: hemC (BUAP5A_584).
  Sirohydrochlorin => Siroheme. Siroheme + 2 H+ <=> Fe2+ + Sirohydrochlorin (R02864, EC 4.99.1.4). Catalysed by uroporphyrin-III C-methyltransferase / precorrin-2 dehydrogenase / sirohydrochlorin ferrochelatase: cysG.
  Heme => Heme O. Heme + H2O + trans,trans-Farnesyl diphosphate <=> Heme O + Diphosphate (R07411, EC 2.5.1.141). Catalysed by heme o synthase: cyoE (BUAP5A_461).

Name of this pathway: Porphyrin metabolism - Buchnera aphidicola 5A (Acyrthosiphon pisum)
KEGG pathway bap00860
Class: Metabolism > Metabolism of cofactors and vitamins
